One subsystem of NGO_556 (aimeepotter/Gc_GENRE_2022), a genome-scale metabolic model of an organism or community that the file does not name: 13 reactions and 13 genes.
The model file names no subsystems; reactions are grouped by the subsystem or pathway that their identifiers have in BiGG, VMH, KEGG or MetaCyc, so a group may be only a fragment of its pathway.

1. Aspartate kinase, EC 2.7.2.4
   L-Aspartate + ATP <-> 4-Phospho-L-aspartate + ADP  (cytosol)
   Genes: NGO0956

2. Aspartate-semialdehyde dehydrogenase, EC 1.2.1.11
   L-Aspartate-4-semialdehyde + Nicotinamide-adenine-dinucleotide-phosphate + Phosphate <-> 4-Phospho-L-aspartate + H + Nicotinamide-adenine-dinucleotide-phosphate--reduced  (cytosol)
   Genes: NGO1997

3. L-allo-threonine dehydrogenase, EC 1.1.1.381
   L-Allo-threonine + Nicotinamide-adenine-dinucleotide-phosphate <-> L-2-Amino-3-oxobutanoate + H + Nicotinamide-adenine-dinucleotide-phosphate--reduced  (cytosol)
   Genes: NGO1079

4. Dihydrodipicolinate reductase (NADPH), EC 1.3.1.26
   2-3-Dihydrodipicolinate + H + Nicotinamide-adenine-dinucleotide-phosphate--reduced -> Nicotinamide-adenine-dinucleotide-phosphate + 2-3-4-5-Tetrahydrodipicolinate  (cytosol)
   Genes: NGO1781

5. Homoserine dehydrogenase (NADPH), EC 1.1.1.3
   L-Homoserine + Nicotinamide-adenine-dinucleotide-phosphate <-> L-Aspartate-4-semialdehyde + H + Nicotinamide-adenine-dinucleotide-phosphate--reduced  (cytosol)
   Genes: NGO0779

6. Dihydrodipicolinate synthase
   L-Aspartate-4-semialdehyde + Pyruvate -> 2-3-Dihydrodipicolinate + 2 H2O + H  (cytosol)
   Genes: NGO0947

7. Tetrahydrodipicolinate succinylase, EC 2.3.1.117
   H2O + Succinyl-CoA + 2-3-4-5-Tetrahydrodipicolinate -> Coenzyme-A + N-Succinyl-2-L-amino-6-oxoheptanedioate  (cytosol)
   Genes: NGO1667

8. Succinyldiaminopimelate transaminase, EC 2.6.1.17
   2-Oxoglutarate + N-Succinyl-LL-2-6-diaminoheptanedioate <-> L-Glutamate + N-Succinyl-2-L-amino-6-oxoheptanedioate  (cytosol)
   Genes: NGO0460

9. Homoserine kinase, EC 2.7.1.39
   ATP + L-Homoserine -> ADP + H + O-Phospho-L-homoserine  (cytosol)
   Genes: NGO2075

10. Threonine synthase, EC 4.2.3.1
   H2O + O-Phospho-L-homoserine + 1e-07 Pyridoxal-5-phosphate -> Phosphate + L-Threonine  (cytosol)
   Genes: NGO0689

11. Succinyl-diaminopimelate desuccinylase, EC 3.5.1.18
   H2O + N-Succinyl-LL-2-6-diaminoheptanedioate -> LL-2-6-Diaminoheptanedioate + Succinate  (cytosol)
   Genes: NGO0991

12. Diaminopimelate epimerase, EC 5.1.1.7
   LL-2-6-Diaminoheptanedioate <-> meso-2-6-Diaminoheptanedioate  (cytosol)
   Genes: NGO0338

13. Diaminopimelate decarboxylase, EC 4.1.1.20
   meso-2-6-Diaminoheptanedioate + H + 1e-07 Pyridoxal-5-phosphate -> CO2 + L-Lysine  (cytosol)
   Genes: NGO2098

Subsystem: Threonine and Lysine Metabolism